# Cardiolipin Biosynthesis CL(10:0/15:1(11Z)/23:1(11Z)/24:1(9Z)) (PW005028)

Organism: Saccharomyces cerevisiae S288C
Source: YMDB

## Proteins
Probable 1-acyl-sn-glycerol-3-phosphate acyltransferase (SLC1, YDL052C, P33333); Glycerol-3-phosphate O-acyltransferase 1 (GPT1, YBL011W, P32784); Glycerol-3-phosphate O-acyltransferase 2 (GPT2, YKR067W, P36148); Lysophospholipid acyltransferase (ALE1, YOR175C, Q08548); CDP-diacylglycerol--glycerol-3-phosphate 3-phosphatidyltransferase (PGS1, YCL004W, P25578); Phosphatidate cytidylyltransferase (CDS1, YBR029C, P38221); Cardiolipin synthase (CRD1, YDL142C, Q07560); Lipase 5 (TGL5, YOR081C, Q12043); Lipase 4 (TGL4, YKR089C, P36165); Phosphatidylglycerophosphatase GEP4, mitochondrial (GEP4, YHR100C, P38812); Taz1p (N1NWI7); Cld1p (N1P9W4); Mitochondrial distribution and morphology protein 35 (MDM35, YKL053C-A, O60200); Mitochondrial distribution and morphology protein 10 (MDM10, YAL010C, P18409); Maintenance of mitochondrial morphology protein 1 (MMM1, YLL006W, P41800); Mitochondrial distribution and morphology protein 34 (MDM34, YGL219C, P53083); Phosphatidate cytidylyltransferase, mitochondrial (TAM41, YGR046W, P53230); Protein UPS1, mitochondrial (UPS1, YLR193C, Q05776); Lysophosphatidic acid:oleoyl-CoA acyltransferase 1 (LOA1, YPR139C, Q06508); Mitochondrial distribution and morphology protein 12 (MDM12, YOL009C, Q92328)

## Metabolites
Coenzyme A; Glycerol 3-phosphate; Pyrophosphate; LPA(16:0/0:0); Cytidine triphosphate; Palmityl-CoA; Dihydroxyacetone phosphate; Cytidine monophosphate; NADPH; NADP; hexadec-2-enoyl-CoA; palmitoyl-CoA; hydron; water; phosphate; PA(16:0/16:1(9Z)); CL(10:0/15:1(11Z)/23:1(11Z)/24:1(9Z)); 1-MLCL(0:0/16:0/16:0/16:0); 2-MLCL(16:0/16:0/16:0/0:0); CDP-DG(10:0/15:1(11Z)); CDP-DG(23:1(11Z)/24:1(9Z)); PA(10:0/15:1(11Z)); PGP(16:0/16:0); PG(16:0/16:0); Glycerone phosphate

## Reactions of these enzymes among the pathway's metabolites
1. PA(10:0/15:1(11Z)) + Hydrogen Ion + Cytidine triphosphate => Pyrophosphate + CDP-DG(10:0/15:1(11Z)); enzyme: Phosphatidate cytidylyltransferase (CDS1), Phosphatidate cytidylyltransferase, mitochondrial (TAM41)
2. CDP-DG(10:0/15:1(11Z)) + Glycerol 3-phosphate => PGP(16:0/16:0) + Hydrogen Ion + Cytidine monophosphate; enzyme: CDP-diacylglycerol--glycerol-3-phosphate 3-phosphatidyltransferase (PGS1)
3. PGP(16:0/16:0) + water => phosphate + PG(16:0/16:0); enzyme: Phosphatidylglycerophosphatase GEP4, mitochondrial (GEP4)
4. PG(16:0/16:0) + CDP-DG(23:1(11Z)/24:1(9Z)) => Cytidine monophosphate + Hydrogen Ion + CL(10:0/15:1(11Z)/23:1(11Z)/24:1(9Z)); enzyme: Cardiolipin synthase (CRD1)
5. CL(10:0/15:1(11Z)/23:1(11Z)/24:1(9Z)) => 1-MLCL(0:0/16:0/16:0/16:0); enzyme: Cld1p (N1P9W4)
6. 2-MLCL(16:0/16:0/16:0/0:0) => CL(10:0/15:1(11Z)/23:1(11Z)/24:1(9Z)); enzyme: Taz1p (N1NWI7)